blankName (saracardoso/Metabolic_Models): Transport reactions (part 22 of 22)
Organism: Homo sapiens
4034 reactions and 586 genes.

3899. Transport of 1-Lignocericylglycerophosphocholine (24:0), Lysopc A C24, Vescicular, EC 3.6.3.44, 3.6.3.1
   1-Lignocericylglycerophosphocholine (24:0), Lysopc A C24 [extracellular] => 1-Lignocericylglycerophosphocholine (24:0), Lysopc A C24 [cytosol]
   Evidence: PMID 10856719 Closed in the default model.

3900. Transport of 1-Oleoylglycerophosphocholine (Delta 9), EC 3.6.3.44, 3.6.3.1
   ATP [cytosol] + H2O [cytosol] + 1-Oleoylglycerophosphocholine (Delta 9) [cytosol] => ADP [cytosol] + H+ [cytosol] + Pi [cytosol] + 1-Oleoylglycerophosphocholine (Delta 9) [extracellular]
   Genes: ABCB4 or ATP8B1 or ATP8B2 or ABCA1 or ATP10A
   Evidence: PMID 9070263, 11355874, 25947375 Closed in the default model.

3901. Transport of 1-Oleoylglycerophosphocholine (Delta 9), Vescicular, EC 3.6.3.44, 3.6.3.1
   1-Oleoylglycerophosphocholine (Delta 9) [extracellular] => 1-Oleoylglycerophosphocholine (Delta 9) [cytosol]
   Evidence: PMID 10856719 Closed in the default model.

3902. Transport of 1-Palmitoleoylglycerophosphocholine (Delta 9), EC 3.6.3.44, 3.6.3.1
   ATP [cytosol] + H2O [cytosol] + 1-Palmitoleoylglycerophosphocholine (Delta 9) [cytosol] => ADP [cytosol] + H+ [cytosol] + Pi [cytosol] + 1-Palmitoleoylglycerophosphocholine (Delta 9) [extracellular]
   Genes: ABCB4 or ATP8B1 or ATP8B2 or ABCA1 or ATP10A
   Evidence: PMID 9070263, 11355874, 25947375 Closed in the default model.

3903. Transport of 1-Palmitoleoylglycerophosphocholine (Delta 9), Vescicular, EC 3.6.3.44, 3.6.3.1
   1-Palmitoleoylglycerophosphocholine (Delta 9) [extracellular] => 1-Palmitoleoylglycerophosphocholine (Delta 9) [cytosol]
   Evidence: PMID 10856719 Closed in the default model.

3904. Transport of 1-Stearoylglycerophosphocholine, EC 3.6.3.44, 3.6.3.1
   ATP [cytosol] + H2O [cytosol] + 1-Stearoylglycerophosphocholine [cytosol] => ADP [cytosol] + H+ [cytosol] + Pi [cytosol] + 1-Stearoylglycerophosphocholine [extracellular]
   Genes: ABCB4 or ATP8B1 or ATP8B2 or ABCA1 or ATP10A
   Evidence: PMID 9070263, 11355874, 25947375 Closed in the default model.

3905. Transport of 1-Stearoylglycerophosphocholine, Vescicular, EC 3.6.3.44, 3.6.3.1
   1-Stearoylglycerophosphocholine [extracellular] => 1-Stearoylglycerophosphocholine [cytosol]
   Evidence: PMID 10856719 Closed in the default model.

3906. Transport of 1-Didecanoylglycerophosphoethanolamine (C12:0 Pe), EC 3.6.3.1
   ATP [cytosol] + H2O [cytosol] + 1-Didecanoylglycerophosphoethanolamine (C12:0 Pe) [cytosol] => ADP [cytosol] + H+ [cytosol] + Pi [cytosol] + 1-Didecanoylglycerophosphoethanolamine (C12:0 Pe) [extracellular]
   Genes: ATP11A or ATP11C
   Evidence: PMID 25947375

3907. Transport of 1-Didecanoylglycerophosphoethanolamine (C12:0 Pe), Vescicular, EC 3.6.3.44, 3.6.3.1
   1-Didecanoylglycerophosphoethanolamine (C12:0 Pe) [extracellular] => 1-Didecanoylglycerophosphoethanolamine (C12:0 Pe) [cytosol]
   Evidence: PMID 10856719

3908. Transport of 1-Tridecanoylglycerophosphoethanolamine (C13:0 Pe), EC 3.6.3.1
   ATP [cytosol] + H2O [cytosol] + 1-Tridecanoylglycerophosphoethanolamine (C13:0 Pe) [cytosol] => ADP [cytosol] + H+ [cytosol] + Pi [cytosol] + 1-Tridecanoylglycerophosphoethanolamine (C13:0 Pe) [extracellular]
   Genes: ATP11A or ATP11C
   Evidence: PMID 25947375

3909. Transport of 1-Tridecanoylglycerophosphoethanolamine (C13:0 Pe), Vescicular, EC 3.6.3.44, 3.6.3.1
   1-Tridecanoylglycerophosphoethanolamine (C13:0 Pe) [extracellular] => 1-Tridecanoylglycerophosphoethanolamine (C13:0 Pe) [cytosol]
   Evidence: PMID 10856719

3910. Transport of 1-Myristoylglycerophosphoethanolamine (C14:0 Pe), EC 3.6.3.1
   ATP [cytosol] + H2O [cytosol] + 1-Myristoylglycerophosphoethanolamine (C14:0 Pe) [cytosol] => ADP [cytosol] + H+ [cytosol] + Pi [cytosol] + 1-Myristoylglycerophosphoethanolamine (C14:0 Pe) [extracellular]
   Genes: ATP11A or ATP11C
   Evidence: PMID 25947375

3911. Transport of 1-Myristoylglycerophosphoethanolamine (C14:0 Pe), Vescicular, EC 3.6.3.44, 3.6.3.1
   1-Myristoylglycerophosphoethanolamine (C14:0 Pe) [extracellular] => 1-Myristoylglycerophosphoethanolamine (C14:0 Pe) [cytosol]
   Evidence: PMID 10856719

3912. Transport of 1-Pentadecanoylglycerophosphoethanolamine (C15:0 Pe), EC 3.6.3.1
   ATP [cytosol] + H2O [cytosol] + 1-Pentadecanoylglycerophosphoethanolamine (C15:0 Pe) [cytosol] => ADP [cytosol] + H+ [cytosol] + Pi [cytosol] + 1-Pentadecanoylglycerophosphoethanolamine (C15:0 Pe) [extracellular]
   Genes: ATP11A or ATP11C
   Evidence: PMID 25947375

3913. Transport of 1-Pentadecanoylglycerophosphoethanolamine (C15:0 Pe), Vescicular, EC 3.6.3.44, 3.6.3.1
   1-Pentadecanoylglycerophosphoethanolamine (C15:0 Pe) [extracellular] => 1-Pentadecanoylglycerophosphoethanolamine (C15:0 Pe) [cytosol]
   Evidence: PMID 10856719

3914. Transport of 1-Hexadecenoylglycerophosphoethanolamine (C16:1 Pe, Delta 9), EC 3.6.3.1
   ATP [cytosol] + H2O [cytosol] + 1-Hexadecenoylglycerophosphoethanolamine (C16:1 Pe, Delta 9) [cytosol] => ADP [cytosol] + H+ [cytosol] + Pi [cytosol] + 1-Hexadecenoylglycerophosphoethanolamine (C16:1 Pe, Delta 9) [extracellular]
   Genes: ATP11A or ATP11C
   Evidence: PMID 25947375

3915. Transport of 1-Hexadecenoylglycerophosphoethanolamine (C16:1 Pe, Delta 9), Vescicular, EC 3.6.3.44, 3.6.3.1
   1-Hexadecenoylglycerophosphoethanolamine (C16:1 Pe, Delta 9) [extracellular] => 1-Hexadecenoylglycerophosphoethanolamine (C16:1 Pe, Delta 9) [cytosol]
   Evidence: PMID 10856719

3916. Transport of 1-Heptadecanoylglycerophosphoethanolamine (C17:0 Pe), EC 3.6.3.1
   ATP [cytosol] + H2O [cytosol] + 1-Heptadecanoylglycerophosphoethanolamine (C17:0 Pe) [cytosol] => ADP [cytosol] + H+ [cytosol] + Pi [cytosol] + 1-Heptadecanoylglycerophosphoethanolamine (C17:0 Pe) [extracellular]
   Genes: ATP11A or ATP11C
   Evidence: PMID 25947375

3917. Transport of 1-Heptadecanoylglycerophosphoethanolamine (C17:0 Pe), Vescicular, EC 3.6.3.44, 3.6.3.1
   1-Heptadecanoylglycerophosphoethanolamine (C17:0 Pe) [extracellular] => 1-Heptadecanoylglycerophosphoethanolamine (C17:0 Pe) [cytosol]
   Evidence: PMID 10856719

3918. 1-Eicosatrienoylglycerophosphoethanolamine (Delta 11, 14, 17), Lpe (20:3), EC 3.6.3.1
   ATP [cytosol] + H2O [cytosol] + 1-Eicosatrienoylglycerophosphoethanolamine (Delta 11, 14, 17), Lpe (20:3) [cytosol] => ADP [cytosol] + H+ [cytosol] + Pi [cytosol] + 1-Eicosatrienoylglycerophosphoethanolamine (Delta 11, 14, 17), Lpe (20:3) [extracellular]
   Genes: ATP11A or ATP11C
   Evidence: PMID 25947375

3919. 1-Eicosatrienoylglycerophosphoethanolamine (Delta 11, 14, 17), Lpe (20:3), Vescicular, EC 3.6.3.44, 3.6.3.1
   1-Eicosatrienoylglycerophosphoethanolamine (Delta 11, 14, 17), Lpe (20:3) [extracellular] => 1-Eicosatrienoylglycerophosphoethanolamine (Delta 11, 14, 17), Lpe (20:3) [cytosol]
   Evidence: PMID 10856719

3920. Transport of 1-Docosahexenoylglyceroethanolamine (Delta 4, 7, 10, 13, 16, 19), Lpe (22:6), EC 3.6.3.1
   ATP [cytosol] + H2O [cytosol] + 1-Docosahexenoylglyceroethanolamine (Delta 4, 7, 10, 13, 16, 19), Lpe (22:6) [cytosol] => ADP [cytosol] + H+ [cytosol] + Pi [cytosol] + 1-Docosahexenoylglyceroethanolamine (Delta 4, 7, 10, 13, 16, 19), Lpe (22:6) [extracellular]
   Genes: ATP11A or ATP11C
   Evidence: PMID 25947375

3921. Transport of 1-Docosahexenoylglyceroethanolamine (Delta 4, 7, 10, 13, 16, 19), Lpe (22:6), Vescicular, EC 3.6.3.44, 3.6.3.1
   1-Docosahexenoylglyceroethanolamine (Delta 4, 7, 10, 13, 16, 19), Lpe (22:6) [extracellular] => 1-Docosahexenoylglyceroethanolamine (Delta 4, 7, 10, 13, 16, 19), Lpe (22:6) [cytosol]
   Evidence: PMID 10856719

3922. Transport of 2-Linoleoylglycerophosphoethanolamine, EC 3.6.3.1
   ATP [cytosol] + H2O [cytosol] + 2-Linoleoylglycerophosphoethanolamine [cytosol] => ADP [cytosol] + H+ [cytosol] + Pi [cytosol] + 2-Linoleoylglycerophosphoethanolamine [extracellular]
   Genes: ATP11A or ATP11C
   Evidence: PMID 25947375

3923. Transport of 2-Linoleoylglycerophosphoethanolamine, Vescicular, EC 3.6.3.44, 3.6.3.1
   2-Linoleoylglycerophosphoethanolamine [extracellular] => 2-Linoleoylglycerophosphoethanolamine [cytosol]
   Evidence: PMID 10856719

3924. Transport of 1-Arachidonoyl-Sn-Glycero-3-Phosphoethanolamine, EC 3.6.3.1
   ATP [cytosol] + H2O [cytosol] + 1-Arachidonoyl-Sn-Glycero-3-Phosphoethanolamine [cytosol] => ADP [cytosol] + H+ [cytosol] + Pi [cytosol] + 1-Arachidonoyl-Sn-Glycero-3-Phosphoethanolamine [extracellular]
   Genes: ATP11A or ATP11C
   Evidence: PMID 25947375

3925. Transport of 1-Arachidonoyl-Sn-Glycero-3-Phosphoethanolamine, Vescicular, EC 3.6.3.44, 3.6.3.1
   1-Arachidonoyl-Sn-Glycero-3-Phosphoethanolamine [extracellular] => 1-Arachidonoyl-Sn-Glycero-3-Phosphoethanolamine [cytosol]
   Evidence: PMID 10856719

3926. Transport of 1-Dihomo-Linolenoylglycerophosphoethanolamine (20:3, Delta 8, 11, 14), EC 3.6.3.1
   ATP [cytosol] + H2O [cytosol] + 1-Dihomo-Linolenoylglycerophosphoethanolamine (20:3, Delta 8, 11, 14) [cytosol] => ADP [cytosol] + H+ [cytosol] + Pi [cytosol] + 1-Dihomo-Linolenoylglycerophosphoethanolamine (20:3, Delta 8, 11, 14) [extracellular]
   Genes: ATP11A or ATP11C
   Evidence: PMID 25947375

3927. Transport of 1-Dihomo-Linolenoylglycerophosphoethanolamine (20:3, Delta 8, 11, 14), Vescicular, EC 3.6.3.44, 3.6.3.1
   1-Dihomo-Linolenoylglycerophosphoethanolamine (20:3, Delta 8, 11, 14) [extracellular] => 1-Dihomo-Linolenoylglycerophosphoethanolamine (20:3, Delta 8, 11, 14) [cytosol]
   Evidence: PMID 10856719

3928. Transport of 1-Linoleoylglycerophosphoethanolamine (Delta 9, 12), EC 3.6.3.1
   ATP [cytosol] + H2O [cytosol] + 1-Linoleoylglycerophosphoethanolamine (Delta 9,12) [cytosol] => ADP [cytosol] + H+ [cytosol] + Pi [cytosol] + 1-Linoleoylglycerophosphoethanolamine (Delta 9,12) [extracellular]
   Genes: ATP11A or ATP11C
   Evidence: PMID 25947375

3929. Transport of 1-Linoleoylglycerophosphoethanolamine (Delta 9, 12), Vescicular, EC 3.6.3.44, 3.6.3.1
   1-Linoleoylglycerophosphoethanolamine (Delta 9,12) [extracellular] => 1-Linoleoylglycerophosphoethanolamine (Delta 9,12) [cytosol]
   Evidence: PMID 10856719

3930. Transport of 1-Palmitoylglycerophosphoethanolamine, EC 3.6.3.1
   ATP [cytosol] + H2O [cytosol] + 1-Palmitoylglycerophosphoethanolamine [cytosol] => ADP [cytosol] + H+ [cytosol] + Pi [cytosol] + 1-Palmitoylglycerophosphoethanolamine [extracellular]
   Genes: ATP11A or ATP11C
   Evidence: PMID 25947375

3931. Transport of 1-Palmitoylglycerophosphoethanolamine, Vescicular, EC 3.6.3.1
   1-Palmitoylglycerophosphoethanolamine [extracellular] => 1-Palmitoylglycerophosphoethanolamine [cytosol]
   Evidence: PMID 10856719

3932. Transport of 1-Oleoylglycerophosphoethanolamine (Delta 9), EC 3.6.3.1
   ATP [cytosol] + H2O [cytosol] + 1-Oleoylglycerophosphoethanolamine (Delta 9) [cytosol] => ADP [cytosol] + H+ [cytosol] + Pi [cytosol] + 1-Oleoylglycerophosphoethanolamine (Delta 9) [extracellular]
   Genes: ATP11A or ATP11C
   Evidence: PMID 25947375

3933. Transport of 1-Oleoylglycerophosphoethanolamine (Delta 9), Vescicular, EC 3.6.3.1
   1-Oleoylglycerophosphoethanolamine (Delta 9) [extracellular] => 1-Oleoylglycerophosphoethanolamine (Delta 9) [cytosol]
   Evidence: PMID 10856719

3934. Transport of 1-Palmitoylglycerophosphocholine, EC 3.6.3.44, 3.6.3.1
   ATP [cytosol] + H2O [cytosol] + 1-Palmitoylglycerophosphocholine [cytosol] => ADP [cytosol] + H+ [cytosol] + Pi [cytosol] + 1-Palmitoylglycerophosphocholine [extracellular]
   Genes: ABCB4 or ATP8B1 or ATP8B2 or ABCA1 or ATP10A
   Evidence: PMID 9070263, 11355874, 25947375 Closed in the default model.

3935. Transport of 1-Palmitoylglycerophosphocholine, Vescicular, EC 3.6.3.44, 3.6.3.1
   1-Palmitoylglycerophosphocholine [extracellular] => 1-Palmitoylglycerophosphocholine [cytosol]
   Evidence: PMID 10856719 Closed in the default model.

3936. Transport of 1-Stearoylglycerophosphoethanolamine, EC 3.6.3.1
   ATP [cytosol] + H2O [cytosol] + 1-Stearoylglycerophosphoethanolamine [cytosol] => ADP [cytosol] + H+ [cytosol] + Pi [cytosol] + 1-Stearoylglycerophosphoethanolamine [extracellular]
   Genes: ATP11A or ATP11C
   Evidence: PMID 25947375

3937. Transport of 1-Stearoylglycerophosphoethanolamine, Vescicular, EC 3.6.3.1
   1-Stearoylglycerophosphoethanolamine [extracellular] => 1-Stearoylglycerophosphoethanolamine [cytosol]
   Evidence: PMID 10856719

3938. Transport of Sphingomyelin (D18:0/24:1)
   Sm (D18:0/24:1), Sphingomyelin [cytosol] => Sm (D18:0/24:1), Sphingomyelin [extracellular] Closed in the default model.

3939. Transport of Sphingomyelin (D18:0/24:1) Vescicular Transport, EC 3.6.3.1
   Sm (D18:0/24:1), Sphingomyelin [extracellular] => Sm (D18:0/24:1), Sphingomyelin [cytosol]
   Evidence: PMID 11581500, 10856719

3940. Transport of Sphingomyelin (D18:0/24:1), Active Transport, EC 3.6.3.44
   ATP [cytosol] + H2O [cytosol] + Sm (D18:0/24:1), Sphingomyelin [cytosol] => ADP [cytosol] + H+ [cytosol] + Pi [cytosol] + Sm (D18:0/24:1), Sphingomyelin [extracellular]
   Genes: ABCB1 or ABCC1

3941. Transport of Sphingomyelin (D18:1/14:0)
   Sm (D18:1/14:0), Sphingomyelin [cytosol] => Sm (D18:1/14:0), Sphingomyelin [extracellular] Closed in the default model.

3942. Transport of Sphingomyelin (D18:1/14:0), Vescicular Transport, EC 3.6.3.1
   Sm (D18:1/14:0), Sphingomyelin [extracellular] => Sm (D18:1/14:0), Sphingomyelin [cytosol]
   Evidence: PMID 11581500, 10856719

3943. Transport of Sphingomyelin (D18:1/14:0), Active Transport, EC 3.6.3.44
   ATP [cytosol] + H2O [cytosol] + Sm (D18:1/14:0), Sphingomyelin [cytosol] => ADP [cytosol] + H+ [cytosol] + Pi [cytosol] + Sm (D18:1/14:0), Sphingomyelin [extracellular]
   Genes: ABCB1 or ABCC1

3944. Transport of Sphingomyelin (D18:1/15:0)
   Sm (D18:1/15:0), Sphingomyelin [cytosol] => Sm (D18:1/15:0), Sphingomyelin [extracellular] Closed in the default model.

3945. Transport of Sphingomyelin (D18:1/15:0), Vescicular Transport, EC 3.6.3.1
   Sm (D18:1/15:0), Sphingomyelin [extracellular] => Sm (D18:1/15:0), Sphingomyelin [cytosol]
   Evidence: PMID 11581500, 10856719

3946. Transport of Sphingomyelin (D18:1/15:0), Active Transport, EC 3.6.3.44
   ATP [cytosol] + H2O [cytosol] + Sm (D18:1/15:0), Sphingomyelin [cytosol] => ADP [cytosol] + H+ [cytosol] + Pi [cytosol] + Sm (D18:1/15:0), Sphingomyelin [extracellular]
   Genes: ABCB1 or ABCC1

3947. Transport of Sphingomyelin (D18:1/16:0)
   Sm (D18:1/16:0), Sphingomyelin [cytosol] => Sm (D18:1/16:0), Sphingomyelin [extracellular] Closed in the default model.

3948. Transport of Sphingomyelin (D18:1/16:0), Vescicular Transport, EC 3.6.3.1
   Sm (D18:1/16:0), Sphingomyelin [extracellular] => Sm (D18:1/16:0), Sphingomyelin [cytosol]
   Evidence: PMID 11581500, 10856719

3949. Transport of Sphingomyelin (D18:1/16:0), Active Transport, EC 3.6.3.44
   ATP [cytosol] + H2O [cytosol] + Sm (D18:1/16:0), Sphingomyelin [cytosol] => ADP [cytosol] + H+ [cytosol] + Pi [cytosol] + Sm (D18:1/16:0), Sphingomyelin [extracellular]
   Genes: ABCB1 or ABCC1

3950. Transport of Sphingomyelin (D18:1/16:1)
   Sm (D18:1/16:1), Sphingomyelin [cytosol] => Sm (D18:1/16:1), Sphingomyelin [extracellular] Closed in the default model.

3951. Transport of Sphingomyelin (D18:1/16:1), Vescicular Transport, EC 3.6.3.1
   Sm (D18:1/16:1), Sphingomyelin [extracellular] => Sm (D18:1/16:1), Sphingomyelin [cytosol]
   Evidence: PMID 11581500, 10856719

3952. Transport of Sphingomyelin (D18:1/16:1), Active Transport, EC 3.6.3.44
   ATP [cytosol] + H2O [cytosol] + Sm (D18:1/16:1), Sphingomyelin [cytosol] => ADP [cytosol] + H+ [cytosol] + Pi [cytosol] + Sm (D18:1/16:1), Sphingomyelin [extracellular]
   Genes: ABCB1 or ABCC1

3953. Transport of Sphingomyelin (D18:1/17:0), EC 2.3.1.13
   Sm (D18:1/17:0), Sphingomyelin [cytosol] => Sm (D18:1/17:0), Sphingomyelin [extracellular] Closed in the default model.

3954. Transport of Sphingomyelin (D18:1/17:0), Vescicular, EC 3.6.3.1
   Sm (D18:1/17:0), Sphingomyelin [extracellular] => Sm (D18:1/17:0), Sphingomyelin [cytosol]
   Evidence: PMID 11581500, 10856719

3955. Transport of Sphingomyelin (D18:1/17:0), Active, EC 3.6.3.44
   ATP [cytosol] + H2O [cytosol] + Sm (D18:1/17:0), Sphingomyelin [cytosol] => ADP [cytosol] + H+ [cytosol] + Pi [cytosol] + Sm (D18:1/17:0), Sphingomyelin [extracellular]
   Genes: ABCB1 or ABCC1

3956. Transport of Sphingomyelin (D18:1/18:0)
   Sm (D18:1/18:0), Sphingomyelin [cytosol] => Sm (D18:1/18:0), Sphingomyelin [extracellular] Closed in the default model.

3957. Transport of Sphingomyelin (D18:1/18:0), Vescicular
   Sm (D18:1/18:0), Sphingomyelin [extracellular] => Sm (D18:1/18:0), Sphingomyelin [cytosol]
   Evidence: PMID 11581500, 10856719

3958. Transport of Sphingomyelin (D18:1/18:0), Active, EC 3.6.3.44
   ATP [cytosol] + H2O [cytosol] + Sm (D18:1/18:0), Sphingomyelin [cytosol] => ADP [cytosol] + H+ [cytosol] + Pi [cytosol] + Sm (D18:1/18:0), Sphingomyelin [extracellular]
   Genes: ABCB1 or ABCC1

3959. Transport of Sphingomyelin (D18:1/18:1)
   Sm (D18:1/18:1), Sphingomyelin [cytosol] => Sm (D18:1/18:1), Sphingomyelin [extracellular] Closed in the default model.

3960. Transport of Sphingomyelin (D18:1/18:1), Vescicular
   Sm (D18:1/18:1), Sphingomyelin [extracellular] => Sm (D18:1/18:1), Sphingomyelin [cytosol]
   Evidence: PMID 11581500, 10856719

3961. Transport of Sphingomyelin (D18:1/18:1), Active, EC 3.6.3.44
   ATP [cytosol] + H2O [cytosol] + Sm (D18:1/18:1), Sphingomyelin [cytosol] => ADP [cytosol] + H+ [cytosol] + Pi [cytosol] + Sm (D18:1/18:1), Sphingomyelin [extracellular]
   Genes: ABCB1 or ABCC1

3962. Transport of Sphingomyelin (D18:1/20:0)
   Sm (D18:1/20:0), Sphingomyelin [cytosol] => Sm (D18:1/20:0), Sphingomyelin [extracellular] Closed in the default model.

3963. Transport of Sphingomyelin (D18:1/20:0), Vescicular
   Sm (D18:1/20:0), Sphingomyelin [extracellular] => Sm (D18:1/20:0), Sphingomyelin [cytosol]
   Evidence: PMID 11581500, 10856719

3964. Transport of Sphingomyelin (D18:1/20:0), Active, EC 3.6.3.44
   ATP [cytosol] + H2O [cytosol] + Sm (D18:1/20:0), Sphingomyelin [cytosol] => ADP [cytosol] + H+ [cytosol] + Pi [cytosol] + Sm (D18:1/20:0), Sphingomyelin [extracellular]
   Genes: ABCB1 or ABCC1

3965. Transport of Sphingomyelin (D18:1/20:1)
   Sm (D18:1/20:1), Sphingomyelin [cytosol] => Sm (D18:1/20:1), Sphingomyelin [extracellular] Closed in the default model.

3966. Transport of Sphingomyelin (D18:1/20:1), Vescicular
   Sm (D18:1/20:1), Sphingomyelin [extracellular] => Sm (D18:1/20:1), Sphingomyelin [cytosol]
   Evidence: PMID 11581500, 10856719

3967. Transport of Sphingomyelin (D18:1/20:1), Active, EC 3.6.3.44
   ATP [cytosol] + H2O [cytosol] + Sm (D18:1/20:1), Sphingomyelin [cytosol] => ADP [cytosol] + H+ [cytosol] + Pi [cytosol] + Sm (D18:1/20:1), Sphingomyelin [extracellular]
   Genes: ABCB1 or ABCC1

3968. Transport of Sphingomyelin (D18:1/21:0)
   Sm (D18:1/21:0), Sphingomyelin [cytosol] => Sm (D18:1/21:0), Sphingomyelin [extracellular] Closed in the default model.

3969. Transport of Sphingomyelin (D18:1/21:0), Vescicular
   Sm (D18:1/21:0), Sphingomyelin [extracellular] => Sm (D18:1/21:0), Sphingomyelin [cytosol]
   Evidence: PMID 11581500, 10856719

3970. Transport of Sphingomyelin (D18:1/21:0), Active, EC 3.6.3.44
   ATP [cytosol] + H2O [cytosol] + Sm (D18:1/21:0), Sphingomyelin [cytosol] => ADP [cytosol] + H+ [cytosol] + Pi [cytosol] + Sm (D18:1/21:0), Sphingomyelin [extracellular]
   Genes: ABCB1 or ABCC1

3971. Transport of Sphingomyelin (D18:1/22:0)
   Sm (D18:1/22:0), Sphingomyelin [cytosol] => Sm (D18:1/22:0), Sphingomyelin [extracellular] Closed in the default model.

3972. Transport of Sphingomyelin (D18:1/22:0), Vescicular Transport
   Sm (D18:1/22:0), Sphingomyelin [extracellular] => Sm (D18:1/22:0), Sphingomyelin [cytosol]
   Evidence: PMID 11581500, 10856719

3973. Transport of Sphingomyelin (D18:1/22:0), Active Transport, EC 3.6.3.44
   ATP [cytosol] + H2O [cytosol] + Sm (D18:1/22:0), Sphingomyelin [cytosol] => ADP [cytosol] + H+ [cytosol] + Pi [cytosol] + Sm (D18:1/22:0), Sphingomyelin [extracellular]
   Genes: ABCB1 or ABCC1

3974. Transport of Sphingomyelin (D18:1/22:1), EC 2.3.1.13
   Sm (D18:1/22:1), Sphingomyelin [cytosol] => Sm (D18:1/22:1), Sphingomyelin [extracellular] Closed in the default model.

3975. Transport of Sphingomyelin (D18:1/22:1), Vescicular
   Sm (D18:1/22:1), Sphingomyelin [extracellular] => Sm (D18:1/22:1), Sphingomyelin [cytosol]
   Evidence: PMID 11581500, 10856719

3976. Transport of Sphingomyelin (D18:1/22:1), Active, EC 3.6.3.44
   ATP [cytosol] + H2O [cytosol] + Sm (D18:1/22:1), Sphingomyelin [cytosol] => ADP [cytosol] + H+ [cytosol] + Pi [cytosol] + Sm (D18:1/22:1), Sphingomyelin [extracellular]
   Genes: ABCB1 or ABCC1

3977. Transport of Sphingomyelin (D18:1/23:0)
   Sm (D18:1/23:0), Sphingomyelin [cytosol] => Sm (D18:1/23:0), Sphingomyelin [extracellular] Closed in the default model.

3978. Transport of Sphingomyelin (D18:1/23:0), Vescicular
   Sm (D18:1/23:0), Sphingomyelin [extracellular] => Sm (D18:1/23:0), Sphingomyelin [cytosol]
   Evidence: PMID 11581500, 10856719

3979. Transport of Sphingomyelin (D18:1/23:0), Active, EC 3.6.3.44
   ATP [cytosol] + H2O [cytosol] + Sm (D18:1/23:0), Sphingomyelin [cytosol] => ADP [cytosol] + H+ [cytosol] + Pi [cytosol] + Sm (D18:1/23:0), Sphingomyelin [extracellular]
   Genes: ABCB1 or ABCC1

3980. Transport of Sphingomyelin (D18:0/24:0)
   Sm (D18:0/24:0), Sphingomyelin [cytosol] => Sm (D18:0/24:0), Sphingomyelin [extracellular] Closed in the default model.

3981. Transport of Sphingomyelin (D18:0/24:0), Vescicular Transport
   Sm (D18:0/24:0), Sphingomyelin [extracellular] => Sm (D18:0/24:0), Sphingomyelin [cytosol]
   Evidence: PMID 11581500, 10856719

3982. Transport of Sphingomyelin (D18:0/24:0), Active Transport, EC 3.6.3.44
   ATP [cytosol] + H2O [cytosol] + Sm (D18:0/24:0), Sphingomyelin [cytosol] => ADP [cytosol] + H+ [cytosol] + Pi [cytosol] + Sm (D18:0/24:0), Sphingomyelin [extracellular]
   Genes: ABCB1 or ABCC1

3983. Transport of Sphingomyelin (D18:0/25:0)
   Sm (D18:0/25:0), Sphingomyelin [cytosol] => Sm (D18:0/25:0), Sphingomyelin [extracellular] Closed in the default model.

3984. Transport of Sphingomyelin (D18:0/25:0), Vescicular Transport
   Sm (D18:0/25:0), Sphingomyelin [extracellular] => Sm (D18:0/25:0), Sphingomyelin [cytosol]
   Evidence: PMID 11581500, 10856719

3985. Transport of Sphingomyelin (D18:0/25:0), Active Transport, EC 3.6.3.44
   ATP [cytosol] + H2O [cytosol] + Sm (D18:0/25:0), Sphingomyelin [cytosol] => ADP [cytosol] + H+ [cytosol] + Pi [cytosol] + Sm (D18:0/25:0), Sphingomyelin [extracellular]
   Genes: ABCB1 or ABCC1

3986. Transport of 2-Hydroxy-Isocaproate, Extracellular, Uptake, EC 3.6.3.44
   2-Hydroxy-Isocaproate [extracellular] => 2-Hydroxy-Isocaproate [cytosol] Closed in the default model.

3987. Transport of 2-Hydroxy-Isocaproate, Extracellular, Secretion
   2-Hydroxy-Isocaproate [cytosol] => 2-Hydroxy-Isocaproate [extracellular] Closed in the default model.

3988. Facilitated Diffusion via Aquaporin into Extracellular Space, EC 3.6.3.44
   methylamine [cytosol] <=> methylamine [extracellular]
   Genes: AQP8
   Evidence: PMID 15948717

3989. Transport via Proton Antiport (Ammonium Transporter Rh Type C Or Type B) into Extracellular Space
   H+ [cytosol] + methylamine [extracellular] => H+ [extracellular] + methylamine [cytosol]
   Genes: RHBG or RHCG Closed in the default model.

3990. Uptake via Octn2 Transporter into Extracellular Space
   Na+ [extracellular] + hexadecenoylcarnitine(9) [extracellular] => hexadecenoylcarnitine(9) [cytosol] + Na+ [cytosol]
   Genes: SLC1A5 or SLC22A5
   Evidence: PMID 9685390, 11306651

3991. Passive Diffusion into Extracellular Space
   hexadecenoylcarnitine(9) [cytosol] => hexadecenoylcarnitine(9) [extracellular]
   Evidence: PMID 26037250 Closed in the default model.

3992. Transport As Vitamin D
   calcitriol [extracellular] => calcitriol [cytosol]
   Genes: NPC1L1 or SCARB1 or CD36

3993. Assumed Passive Diffusion into Extracellular Space
   calcitriol [cytosol] => calcitriol [extracellular] Closed in the default model.

3994. Transport of Apo B, Extracellular
   apoB100 [cytosol] => apoB100 [extracellular] Closed in the default model.

3995. Transport of Apo B, Extracellular
   apoB100 [extracellular] => apoB100 [cytosol] Closed in the default model.

3996. Transport of Apo C1, Extracellular
   apoC1 [cytosol] => apoC1 [extracellular] Closed in the default model.

3997. Transport of Apo C1, Extracellular
   apoC1 [extracellular] => apoC1 [cytosol] Closed in the default model.

3998. Transport of Apo C2, Extracellular
   apoC2 [cytosol] => apoC2 [extracellular] Closed in the default model.

3999. Transport of Apo C2, Extracellular
   apoC2 [extracellular] => apoC2 [cytosol] Closed in the default model.

4000. Transport of Apo C3, Extracellular
   apoC3 [cytosol] => apoC3 [extracellular] Closed in the default model.

4001. Transport of Apo C3, Extracellular
   apoC3 [extracellular] => apoC3 [cytosol] Closed in the default model.

4002. Transport of Apo E, Extracellular
   apoE [cytosol] => apoE [extracellular] Closed in the default model.

4003. Transport of Apo E, Extracellular
   apoE [extracellular] => apoE [cytosol] Closed in the default model.

4004. Cholic acid 3-sulfate ABC bile acid transporter
   ATP [cytosol] + H2O [cytosol] + Cholic acid 3-sulfate [cytosol] => ADP [cytosol] + H+ [cytosol] + Pi [cytosol] + Cholic acid 3-sulfate [extracellular]
   Genes: ABCC2 or ABCC3 or ABCG2 or ABCC4
   Evidence: PMID 19131563, 25210150 Closed in the default model.

4005. Cholic acid 3-sulfate transport via bicarbonate countertransport
   HCO3- [cytosol] + Cholic acid 3-sulfate [extracellular] => HCO3- [extracellular] + Cholic acid 3-sulfate [cytosol]
   Genes: SLCO1B3 or SLCO1B1
   Evidence: PMID 19131563 Closed in the default model.

4006. Deoxycholic acid 3-sulfate ABC bile acid transporter
   ATP [cytosol] + H2O [cytosol] + Deoxycholic acid 3-sulfate [cytosol] => ADP [cytosol] + H+ [cytosol] + Pi [cytosol] + Deoxycholic acid 3-sulfate [extracellular]
   Genes: ABCC2 or ABCC3 or ABCG2 or ABCC4
   Evidence: PMID 19131563, 25210150 Closed in the default model.

4007. Deoxycholic acid 3-sulfate transport via bicarbonate countertransport
   HCO3- [cytosol] + Deoxycholic acid 3-sulfate [extracellular] => HCO3- [extracellular] + Deoxycholic acid 3-sulfate [cytosol]
   Genes: SLCO1B3 or SLCO1B1
   Evidence: PMID 19131563 Closed in the default model.

4008. Glycocholic acid 3-sulfate ABC bile acid transporter
   ATP [cytosol] + H2O [cytosol] + Glycocholic acid 3-sulfate [cytosol] => ADP [cytosol] + H+ [cytosol] + Pi [cytosol] + Glycocholic acid 3-sulfate [extracellular]
   Genes: ABCC2 or ABCC3 or ABCG2 or ABCC4
   Evidence: PMID 19131563, 25210150 Closed in the default model.

4009. Glycocholic acid 3-sulfate transport via bicarbonate countertransport
   HCO3- [cytosol] + Glycocholic acid 3-sulfate [extracellular] => HCO3- [extracellular] + Glycocholic acid 3-sulfate [cytosol]
   Genes: SLCO1B3 or SLCO1B1
   Evidence: PMID 19131563 Closed in the default model.

4010. Glycochenodeoxycholic acid 3-sulfate ABC bile acid transporter
   ATP [cytosol] + H2O [cytosol] + Glycochenodeoxycholic acid 3-sulfate [cytosol] => ADP [cytosol] + H+ [cytosol] + Pi [cytosol] + Glycochenodeoxycholic acid 3-sulfate [extracellular]
   Genes: ABCC2 or ABCC3 or ABCG2 or ABCC4
   Evidence: PMID 19131563, 25210150 Closed in the default model.

4011. Glycochenodeoxycholic acid 3-sulfate via bicarbonate countertransport
   HCO3- [cytosol] + Glycochenodeoxycholic acid 3-sulfate [extracellular] => HCO3- [extracellular] + Glycochenodeoxycholic acid 3-sulfate [cytosol]
   Genes: SLCO1B3 or SLCO1B1
   Evidence: PMID 19131563 Closed in the default model.

4012. Glycodeoxycholic acid 3-sulfate ABC bile acid transporter
   ATP [cytosol] + H2O [cytosol] + Glycodeoxycholic acid 3-sulfate [cytosol] => ADP [cytosol] + H+ [cytosol] + Pi [cytosol] + Glycodeoxycholic acid 3-sulfate [extracellular]
   Genes: ABCC2 or ABCC3 or ABCG2 or ABCC4
   Evidence: PMID 19131563, 25210150 Closed in the default model.

4013. Glycodeoxycholic acid 3-sulfate via bicarbonate countertransport
   HCO3- [cytosol] + Glycodeoxycholic acid 3-sulfate [extracellular] => HCO3- [extracellular] + Glycodeoxycholic acid 3-sulfate [cytosol]
   Genes: SLCO1B3 or SLCO1B1
   Evidence: PMID 19131563 Closed in the default model.

4014. Glycoursodeoxycholic acid 3-sulfate ABC bile acid transporter
   ATP [cytosol] + H2O [cytosol] + Glycoursodeoxycholic acid 3-sulfate [cytosol] => ADP [cytosol] + H+ [cytosol] + Pi [cytosol] + Glycoursodeoxycholic acid 3-sulfate [extracellular]
   Genes: ABCC2 or ABCC3 or ABCG2 or ABCC4
   Evidence: PMID 19131563, 25210150 Closed in the default model.

4015. Glycoursodeoxycholic acid 3-sulfate via bicarbonate countertransport
   HCO3- [cytosol] + Glycoursodeoxycholic acid 3-sulfate [extracellular] => HCO3- [extracellular] + Glycoursodeoxycholic acid 3-sulfate [cytosol]
   Genes: SLCO1B3 or SLCO1B1
   Evidence: PMID 19131563 Closed in the default model.

4016. Lithocholic acid 3-sulfate ABC bile acid transporter
   ATP [cytosol] + H2O [cytosol] + Lithocholic acid 3-sulfate [cytosol] => ADP [cytosol] + H+ [cytosol] + Pi [cytosol] + Lithocholic acid 3-sulfate [extracellular]
   Genes: ABCC2 or ABCC3 or ABCG2 or ABCC4
   Evidence: PMID 19131563, 25210150 Closed in the default model.

4017. Lithocholic acid 3-sulfate transport via bicarbonate countertransport
   HCO3- [cytosol] + Lithocholic acid 3-sulfate [extracellular] => HCO3- [extracellular] + Lithocholic acid 3-sulfate [cytosol]
   Genes: SLCO1B3 or SLCO1B1
   Evidence: PMID 19131563 Closed in the default model.

4018. Taurocholic acid 3-sulfate ABC bile acid transporter
   ATP [cytosol] + H2O [cytosol] + Taurocholic acid 3-sulfate [cytosol] => ADP [cytosol] + H+ [cytosol] + Pi [cytosol] + Taurocholic acid 3-sulfate [extracellular]
   Genes: ABCC2 or ABCC3 or ABCG2 or ABCC4
   Evidence: PMID 19131563, 25210150 Closed in the default model.

4019. Taurocholic acid 3-sulfate transport via bicarbonate countertransport
   HCO3- [cytosol] + Taurocholic acid 3-sulfate [extracellular] => HCO3- [extracellular] + Taurocholic acid 3-sulfate [cytosol]
   Genes: SLCO1B3 or SLCO1B1
   Evidence: PMID 19131563 Closed in the default model.

4020. Taurochenodeoxycholic acid 3-sulfate ABC bile acid transporter
   ATP [cytosol] + H2O [cytosol] + Taurochenodeoxycholic acid 3-sulfate [cytosol] => ADP [cytosol] + H+ [cytosol] + Pi [cytosol] + Taurochenodeoxycholic acid 3-sulfate [extracellular]
   Genes: ABCC2 or ABCC3 or ABCG2 or ABCC4
   Evidence: PMID 19131563, 25210150 Closed in the default model.

4021. Taurochenodeoxycholic acid 3-sulfate transport via bicarbonate countertransport
   HCO3- [cytosol] + Taurochenodeoxycholic acid 3-sulfate [extracellular] => HCO3- [extracellular] + Taurochenodeoxycholic acid 3-sulfate [cytosol]
   Genes: SLCO1B3 or SLCO1B1
   Evidence: PMID 19131563 Closed in the default model.

4022. Taurodeoxycholic acid 3-sulfate ABC bile acid transporter
   ATP [cytosol] + H2O [cytosol] + Taurodeoxycholic acid 3-sulfate [cytosol] => ADP [cytosol] + H+ [cytosol] + Pi [cytosol] + Taurodeoxycholic acid 3-sulfate [extracellular]
   Genes: ABCC2 or ABCC3 or ABCG2 or ABCC4
   Evidence: PMID 19131563, 25210150 Closed in the default model.

4023. Taurodeoxycholic acid 3-sulfate transport via bicarbonate countertransport
   HCO3- [cytosol] + Taurodeoxycholic acid 3-sulfate [extracellular] => HCO3- [extracellular] + Taurodeoxycholic acid 3-sulfate [cytosol]
   Genes: SLCO1B3 or SLCO1B1
   Evidence: PMID 19131563 Closed in the default model.

4024. Tauroursodeoxycholic acid 3-sulfate ABC bile acid transporter
   ATP [cytosol] + H2O [cytosol] + Tauroursodeoxycholic acid 3-sulfate [cytosol] => ADP [cytosol] + H+ [cytosol] + Pi [cytosol] + Tauroursodeoxycholic acid 3-sulfate [extracellular]
   Genes: ABCC2 or ABCC3 or ABCG2 or ABCC4
   Evidence: PMID 19131563, 25210150 Closed in the default model.

4025. Tauroursodeoxycholic acid 3-sulfate transport via bicarbonate countertransport
   HCO3- [cytosol] + Tauroursodeoxycholic acid 3-sulfate [extracellular] => HCO3- [extracellular] + Tauroursodeoxycholic acid 3-sulfate [cytosol]
   Genes: SLCO1B3 or SLCO1B1
   Evidence: PMID 19131563 Closed in the default model.

4026. MAR10082
   ATP [cytosol] + H2O [cytosol] + omega-muricholic acid [cytosol] => ADP [cytosol] + H+ [cytosol] + Pi [cytosol] + omega-muricholic acid [extracellular]
   Genes: ABCB11 or ABCC3
   Evidence: PMID 17404808, 19498215 Closed in the default model.

4027. MAR10118
   2 Na+ [extracellular] + omega-muricholic acid [extracellular] => 2 Na+ [cytosol] + omega-muricholic acid [cytosol]
   Genes: SLC10A1
   Evidence: PMID 17404808, 19498215 Closed in the default model.

4028. MAR10103
   ATP [cytosol] + H2O [cytosol] + hyocholic acid [cytosol] => ADP [cytosol] + H+ [cytosol] + Pi [cytosol] + hyocholic acid [extracellular]
   Genes: ABCB11 or ABCC3
   Evidence: PMID 17404808, 19498215 Closed in the default model.

4029. MAR10119
   2 Na+ [extracellular] + hyocholic acid [extracellular] => 2 Na+ [cytosol] + hyocholic acid [cytosol]
   Genes: SLC10A1
   Evidence: PMID 17404808, 19498215 Closed in the default model.

4030. MAR10110
   ATP [cytosol] + H2O [cytosol] + dehydrocholic acid [cytosol] => ADP [cytosol] + H+ [cytosol] + Pi [cytosol] + dehydrocholic acid [extracellular]
   Genes: ABCB11 or ABCC3
   Evidence: PMID 17404808, 19498215 Closed in the default model.

4031. MAR10120
   2 Na+ [extracellular] + dehydrocholic acid [extracellular] => 2 Na+ [cytosol] + dehydrocholic acid [cytosol]
   Genes: SLC10A1
   Evidence: PMID 17404808, 19498215 Closed in the default model.

4032. MAR10125
   ATP [cytosol] + H2O [cytosol] + tauro-hyodeoxycholic acid [cytosol] => ADP [cytosol] + H+ [cytosol] + Pi [cytosol] + tauro-hyodeoxycholic acid [extracellular]
   Genes: ABCB11 or ABCC3
   Evidence: PMID 17404808, 19498215 Closed in the default model.

4033. MAR10127
   2 Na+ [extracellular] + tauro-hyodeoxycholic acid [extracellular] => 2 Na+ [cytosol] + tauro-hyodeoxycholic acid [cytosol]
   Genes: SLC10A1
   Evidence: PMID 17404808, 19498215 Closed in the default model.

Boundary reactions, extracellular, both ways: lathosterol.